A KEGG organism pathway
Organism: Enterobacter hormaechei subsp. steigerwaltii (Prokaryotes > Bacteria > Enterobacteria > Enterobacter)
Projected from a reference pathway through KEGG orthologs, so not all of it need apply to this organism.

[Reaction sequence 1]
(1) alpha-D-Glucose => alpha-D-Glucose 6-phosphate. ATP + alpha-D-Glucose <=> ADP + alpha-D-Glucose 6-phosphate (R01786, EC 2.7.1.2). Catalysed by glucokinase: glk (LI62_17170).
(2) alpha-D-Glucose 6-phosphate <=> D-Fructose 6-phosphate (R13199, EC 5.3.1.9). Catalysed by glucose-6-phosphate isomerase: pgi (LI62_01860); glucose-6-phosphate isomerase, archaeal: LI62_03900, LI62_03905.
(3) D-Fructose 6-phosphate => D-Fructose 1,6-bisphosphate. ATP + D-Fructose 6-phosphate <=> ADP + D-Fructose 1,6-bisphosphate (R00756, EC 2.7.1.11). Catalysed by 6-phosphofructokinase 1: LI62_24335; 6-phosphofructokinase 2: LI62_09900.
(4) D-Fructose 1,6-bisphosphate <=> Glycerone phosphate + D-Glyceraldehyde 3-phosphate (R01068, EC 4.1.2.13). Catalysed by fructose-bisphosphate aldolase, class II: LI62_02140, LI62_20065; fructose-bisphosphate aldolase, class I: LI62_16140.
(5) Glycerone phosphate <=> D-Glyceraldehyde 3-phosphate. D-Glyceraldehyde 3-phosphate <=> Glycerone phosphate (R01015, EC 5.3.1.1). Catalysed by triosephosphate isomerase (TIM): LI62_24315.
(6) D-Glyceraldehyde 3-phosphate <=> 3-Phospho-D-glyceroyl phosphate. D-Glyceraldehyde 3-phosphate + Orthophosphate + NAD+ <=> 3-Phospho-D-glyceroyl phosphate + NADH + H+ (R01061, EC 1.2.1.12). Catalysed by glyceraldehyde 3-phosphate dehydrogenase (phosphorylating): LI62_09670, LI62_14605.
(7) 3-Phospho-D-glyceroyl phosphate <=> 3-Phospho-D-glycerate. ATP + 3-Phospho-D-glycerate <=> ADP + 3-Phospho-D-glyceroyl phosphate (R01512, EC 2.7.2.3). Catalysed by phosphoglycerate kinase: LI62_20070.
(8) 3-Phospho-D-glycerate <=> 2-Phospho-D-glycerate. 2-Phospho-D-glycerate <=> 3-Phospho-D-glycerate (R01518, EC 5.4.2.11, 5.4.2.12). Catalysed by 2,3-bisphosphoglycerate-dependent phosphoglycerate mutase: gpmA (LI62_07295); 2,3-bisphosphoglycerate-independent phosphoglycerate mutase: LI62_01180; 2,3-bisphosphoglycerate-dependent phosphoglycerate mutase: LI62_03770.
(9) 2-Phospho-D-glycerate <=> Phosphoenolpyruvate. 2-Phospho-D-glycerate <=> Phosphoenolpyruvate + H2O (R00658, EC 4.2.1.11). Catalysed by enolase 1/2/3: eno (LI62_19395).
(10) Phosphoenolpyruvate => Pyruvate. ATP + Pyruvate <=> ADP + Phosphoenolpyruvate (R00200, EC 2.7.1.40). Catalysed by pyruvate kinase: LI62_10165, LI62_14960.

[Reaction sequence 2]
(1) Oxaloacetate => Phosphoenolpyruvate. ATP + Oxaloacetate <=> ADP + Phosphoenolpyruvate + CO2 (R00341, EC 4.1.1.49). Catalysed by phosphoenolpyruvate carboxykinase (ATP): LI62_22970.
(2) Phosphoenolpyruvate <=> 2-Phospho-D-glycerate. Reaction R00658 (eno), as in step 9 of reaction sequence 1.
(3) 2-Phospho-D-glycerate <=> 3-Phospho-D-glycerate. Reaction R01518 (gpmA, LI62_01180, LI62_03770), as in step 8 of reaction sequence 1.
(4) 3-Phospho-D-glycerate <=> 3-Phospho-D-glyceroyl phosphate. Reaction R01512 (LI62_20070), as in step 7 of reaction sequence 1.
(5) 3-Phospho-D-glyceroyl phosphate <=> D-Glyceraldehyde 3-phosphate. Reaction R01061 (LI62_09670, LI62_14605), as in step 6 of reaction sequence 1.
(6) D-Glyceraldehyde 3-phosphate <=> Glycerone phosphate. Reaction R01015 (LI62_24315), as in step 5 of reaction sequence 1.
(7) Glycerone phosphate + D-Glyceraldehyde 3-phosphate <=> D-Fructose 1,6-bisphosphate. Reaction R01068 (LI62_02140, LI62_20065, LI62_16140), as in step 4 of reaction sequence 1.
(8) D-Fructose 1,6-bisphosphate => D-Fructose 6-phosphate. D-Fructose 1,6-bisphosphate + H2O <=> D-Fructose 6-phosphate + Orthophosphate (R00762, EC 3.1.3.11). Catalysed by fructose-1,6-bisphosphatase II: LI62_24295; fructose-1,6-bisphosphatase I: LI62_02835.

[Reaction sequence 3]
(1) Pyruvate + Thiamin diphosphate => 2-(alpha-Hydroxyethyl)thiamine diphosphate. Pyruvate + Thiamin diphosphate <=> 2-(alpha-Hydroxyethyl)thiamine diphosphate + CO2 (R00014, EC 1.2.4.1). Catalysed by pyruvate dehydrogenase E1 component: aceE (LI62_04300).
(2) 2-(alpha-Hydroxyethyl)thiamine diphosphate + Enzyme N6-(lipoyl)lysine <=> [Dihydrolipoyllysine-residue acetyltransferase] S-acetyldihydrolipoyllysine + Thiamin diphosphate (R03270, EC 1.2.4.1). Catalysed by pyruvate dehydrogenase E1 component: aceE.
(3) [Dihydrolipoyllysine-residue acetyltransferase] S-acetyldihydrolipoyllysine <=> Acetyl-CoA + Enzyme N6-(dihydrolipoyl)lysine. Acetyl-CoA + Enzyme N6-(dihydrolipoyl)lysine <=> CoA + [Dihydrolipoyllysine-residue acetyltransferase] S-acetyldihydrolipoyllysine (R02569, EC 2.3.1.12). Catalysed by pyruvate dehydrogenase E2 component (dihydrolipoyllysine-residue acetyltransferase): aceF (LI62_04305).
* Alternative to steps 1-3: Pyruvate => Acetyl-CoA. Pyruvate + CoA + NAD+ <=> Acetyl-CoA + CO2 + NADH + H+ (R00209, EC 1.2.1.104). Catalysed by pyruvate dehydrogenase E1 component: aceE; dihydrolipoyl dehydrogenase: LI62_04310; pyruvate dehydrogenase E2 component (dihydrolipoyllysine-residue acetyltransferase): aceF. Alternatively: 2 Reduced ferredoxin + Acetyl-CoA + CO2 + 2 H+ <=> 2 Oxidized ferredoxin + Pyruvate + CoA (R01196, EC 1.2.7.1). Catalysed by pyruvate-ferredoxin/flavodoxin oxidoreductase: LI62_13605. Alternatively: Pyruvate + CoA + Oxidized flavodoxin <=> Acetyl-CoA + CO2 + Reduced flavodoxin (R10866, EC 1.2.8.1). Catalysed by pyruvate-ferredoxin/flavodoxin oxidoreductase: LI62_13605.
(4) Enzyme N6-(dihydrolipoyl)lysine <=> Enzyme N6-(lipoyl)lysine. Enzyme N6-(dihydrolipoyl)lysine + NAD+ <=> Enzyme N6-(lipoyl)lysine + NADH + H+ (R07618, EC 1.8.1.4). Catalysed by dihydrolipoyl dehydrogenase: LI62_04310.

[Further reactions]
* alpha-D-Glucose <=> beta-D-Glucose (R01602, EC 5.1.3.3). Catalysed by aldose 1-epimerase: galM (LI62_07300).
* beta-D-Glucose => beta-D-Glucose 6-phosphate. ATP + beta-D-Glucose <=> ADP + beta-D-Glucose 6-phosphate (R01600, EC 2.7.1.2). Catalysed by glucokinase: glk.
* alpha-D-Glucose 6-phosphate <=> beta-D-Glucose 6-phosphate (R02739, EC 5.1.3.15, 5.3.1.9). Catalysed by glucose-6-phosphate 1-epimerase: LI62_09665; glucose-6-phosphate isomerase: pgi; glucose-6-phosphate isomerase, archaeal: LI62_03900, LI62_03905.
* alpha-D-Glucose 6-phosphate <=> beta-D-Fructose 6-phosphate (R02740, EC 5.3.1.9). Catalysed by glucose-6-phosphate isomerase: pgi; glucose-6-phosphate isomerase, archaeal: LI62_03900, LI62_03905.
* Pyruvate <=> Phosphoenolpyruvate. ATP + Pyruvate + H2O <=> AMP + Phosphoenolpyruvate + Orthophosphate (R00199, EC 2.7.9.2). Catalysed by pyruvate, water dikinase: LI62_10020.
* Acetate => Acetyl-CoA. ATP + Acetate + CoA <=> AMP + Diphosphate + Acetyl-CoA (R00235, EC 6.2.1.1). Catalysed by acetyl-CoA synthetase: LI62_02090.
* Acetaldehyde <=> Acetate. Acetaldehyde + NADP+ + H2O <=> Acetate + NADPH + H+ (R00711, EC 1.2.1.-). Catalysed by aldehyde dehydrogenase: LI62_23965.
* Ethanol <=> Acetaldehyde. Ethanol + NADP+ <=> Acetaldehyde + NADPH + H+ (R00746, EC 1.1.1.2). Catalysed by alcohol/geraniol dehydrogenase (NADP+): LI62_22125.
* Ethanol <=> Acetaldehyde. Ethanol + NAD+ <=> Acetaldehyde + NADH + H+ (R00754, EC 1.1.1.1). Catalysed by alcohol dehydrogenase: LI62_24455; S-(hydroxymethyl)glutathione dehydrogenase / alcohol dehydrogenase: LI62_21010, LI62_11320; acetaldehyde dehydrogenase / alcohol dehydrogenase: LI62_14210; alcohol dehydrogenase, propanol-preferring: adhP (LI62_13280).
* D-Glucose 1-phosphate => alpha-D-Glucose. D-Glucose 1-phosphate + H2O <=> alpha-D-Glucose + Orthophosphate (R00947, EC 3.1.3.10). Catalysed by glucose-1-phosphatase: LI62_08600; glucose-1-phosphatase: LI62_24580.
* D-Glucose 1-phosphate <=> alpha-D-Glucose 6-phosphate (R00959, EC 5.4.2.2). Catalysed by phosphoglucomutase: LI62_07050.
* D-Glucose => alpha-D-Glucose 6-phosphate. Protein N(pi)-phospho-L-histidine + D-Glucose <=> Protein histidine + alpha-D-Glucose 6-phosphate (R02738, EC 2.7.1.199). Catalysed by sugar PTS system EIIA component: LI62_17310; glucose PTS system EIICB or EIICBA component: LI62_09095; maltose/glucose PTS system EIICB component: LI62_18000, LI62_10495, LI62_19385, LI62_21750; glucose PTS system EIICBA or EIICB component: LI62_05820.
* Salicin => Salicin 6-phosphate. Protein N(pi)-phospho-L-histidine + Salicin <=> Protein histidine + Salicin 6-phosphate (R04394, EC 2.7.1.-). Catalysed by beta-glucoside (arbutin/salicin/cellobiose) PTS system EIICB component: LI62_19135; sugar PTS system EIIA component: LI62_17310.
* Salicin 6-phosphate => beta-D-Glucose 6-phosphate. Salicin 6-phosphate + H2O <=> Salicyl alcohol + beta-D-Glucose 6-phosphate (R05134, EC 3.2.1.86). Catalysed by 6-phospho-beta-glucosidase: LI62_05310, LI62_09845; 6-phospho-beta-glucosidase: LI62_00515, LI62_17560, LI62_07690, LI62_19140, LI62_19955, LI62_19660.
* Arbutin => Arbutin 6-phosphate. Protein N(pi)-phospho-L-histidine + Arbutin <=> Protein histidine + Arbutin 6-phosphate (R05132, EC 2.7.1.-). Catalysed by beta-glucoside (arbutin/salicin/cellobiose) PTS system EIICB component: LI62_19135; sugar PTS system EIIA component: LI62_17310.
* Arbutin 6-phosphate => beta-D-Glucose 6-phosphate. Arbutin 6-phosphate + H2O <=> Hydroquinone + beta-D-Glucose 6-phosphate (R05133, EC 3.2.1.86). Catalysed by 6-phospho-beta-glucosidase: LI62_05310, LI62_09845; 6-phospho-beta-glucosidase: LI62_00515, LI62_17560, LI62_07690, LI62_19140, LI62_19955, LI62_19660.

[Compounds on the reference map, across all species]
Pyruvate; Acetyl-CoA; D-Glucose; Acetate; Oxaloacetate; Thiamin diphosphate; Phosphoenolpyruvate; Acetaldehyde; D-Fructose 6-phosphate; D-Glucose 1-phosphate; Glycerone phosphate; D-Glyceraldehyde 3-phosphate; (S)-Lactate; 3-Phospho-D-glycerate; beta-D-Glucose; 3-Phospho-D-glyceroyl phosphate; alpha-D-Glucose; D-Fructose 1,6-bisphosphate; Ethanol; 2-Phospho-D-glycerate; alpha-D-Glucose 6-phosphate; 2,3-Bisphospho-D-glycerate; beta-D-Glucose 6-phosphate; Salicin; 2-(alpha-Hydroxyethyl)thiamine diphosphate; Arbutin; Arbutin 6-phosphate; Salicin 6-phosphate; Enzyme N6-(lipoyl)lysine; Enzyme N6-(dihydrolipoyl)lysine; [Dihydrolipoyllysine-residue acetyltransferase] S-acetyldihydrolipoyllysine

This pathway is Glycolysis / Gluconeogenesis - Enterobacter hormaechei subsp. steigerwaltii.
KEGG pathway ecly00010
Class: Metabolism > Carbohydrate metabolism

Glycolysis is the process of converting glucose into pyruvate and generating small amounts of ATP (energy) and NADH (reducing power). It is a central pathway that produces important precursor metabolites: six-carbon compounds of glucose-6P and fructose-6P and three-carbon compounds of glycerone-P, glyceraldehyde-3P, glycerate-3P, phosphoenolpyruvate, and pyruvate. Acetyl-CoA, another important precursor metabolite, is produced by oxidative decarboxylation of pyruvate. When the enzyme genes of this pathway are examined in completely sequenced genomes, the reaction steps of three-carbon compounds from glycerone-P to pyruvate form a conserved core module, which is found in almost all organisms and which sometimes contains operon structures in bacterial genomes. Gluconeogenesis is a synthesis pathway of glucose from noncarbohydrate precursors. It is essentially a reversal of glycolysis with minor variations of alternative paths.

[Modules complete in this genome]
* Glycolysis, core module involving three-carbon compounds (M00002)
* Gluconeogenesis, oxaloacetate => fructose-6P (M00003)
* Glycolysis (Embden-Meyerhof pathway), glucose => pyruvate (M00001)
* Pyruvate oxidation, pyruvate => acetyl-CoA (M00307)

[Related pathways]
* Citrate cycle (TCA cycle); Pentose phosphate pathway; Starch and sucrose metabolism; Pyruvate metabolism; Propanoate metabolism
